One subsystem of Lactobacillus plantarum strain A3 (Tjmoutinho/Lactobacillus), a genome-scale metabolic model of Lactiplantibacillus plantarum: 16 reactions and 13 genes.
The model file names no subsystems; reactions are grouped by the subsystem or pathway that their identifiers have in BiGG, VMH, KEGG or MetaCyc, so a group may be only a fragment of its pathway.

1. ATP:shikimate 3-phosphotransferase, EC 2.7.1.71
   ATP + Shikimate <=> ADP + H+ + 3-phosphoshikimate  (cytosol)
   Genes: 1590_._339_._peg_._2497

2. Phosphoenolpyruvate:3-phosphoshikimate 5-O-(1-carboxyvinyl)-transferase, EC 2.5.1.19
   Phosphoenolpyruvate + 3-phosphoshikimate => Phosphate + 5-O--1-Carboxyvinyl-3-phosphoshikimate  (cytosol)

3. 5-O-(1-Carboxyvinyl)-3-phosphoshikimate phosphate-lyase (chorismate-forming), EC 4.2.3.5
   5-O--1-Carboxyvinyl-3-phosphoshikimate => Phosphate + Chorismate  (cytosol)
   Genes: 1590_._339_._peg_._2501

4. Chorismate pyruvate-lyase (amino-accepting), EC 4.1.3.27
   L-Glutamine + Chorismate => Pyruvate + L-Glutamate + H+ + Anthranilate  (cytosol)
   Genes: 1590_._339_._peg_._294

5. N-(5-Phospho-D-ribosyl)anthranilate:pyrophosphate phosphoribosyl-transferase, EC 2.4.2.18
   Anthranilate + PRPP => PPi + H+ + N-5-phosphoribosyl-anthranilate  (cytosol)
   Genes: 1590_._339_._peg_._296

6. N-(5-Phospho-beta-D-ribosyl)anthranilate ketol-isomerase, EC 5.3.1.24
   N-5-phosphoribosyl-anthranilate <=> 1-(2-carboxyphenylamino)-1-deoxyribulose 5-phosphate  (cytosol)
   Genes: 1590_._339_._peg_._298

7. 1-(2-Carboxyphenylamino)-1-deoxy-D-ribulose-5-phosphate carboxy-lyase(cyclizing), EC 4.1.1.48
   H+ + 1-(2-carboxyphenylamino)-1-deoxyribulose 5-phosphate => H2O + CO2 + Indoleglycerol phosphate  (cytosol)
   Genes: 1590_._339_._peg_._297

8. (1S,2R)-1-C-(indol-3-yl)glycerol 3-phosphate D-glyceraldehyde-3-phosphate-lyase, EC 4.1.2.8, 4.2.1.20
   Indoleglycerol phosphate <=> Glyceraldehyde3-phosphate + indol  (cytosol)
   Genes: 1590_._339_._peg_._299 and 1590_._339_._peg_._300

9. L-serine hydro-lyase (adding indole; L-tryptophan-forming), EC 4.2.1.122, 4.2.1.20
   L-Serine + indol => H2O + L-Tryptophan  (cytosol)
   Genes: 1590_._339_._peg_._299 and 1590_._339_._peg_._300

10. chorismate pyruvate-lyase (amino-accepting; anthranilate-forming), EC 4.1.3.27
   NH3 + Chorismate => H2O + Pyruvate + H+ + Anthranilate  (cytosol)
   Genes: 1590_._339_._peg_._294

11. Prephenate:NAD+ oxidoreductase(decarboxylating), EC 1.3.1.12
   NAD + Prephenate => NADH + CO2 + p-hydroxyphenylpyruvate  (cytosol)
   Genes: 1590_._339_._peg_._2498

12. Prephenate:NADP+ oxidoreductase(decarboxylating), EC 1.3.1.13
   NADP + Prephenate => NADPH + CO2 + p-hydroxyphenylpyruvate  (cytosol)
   Genes: 1590_._339_._peg_._2498

13. Shikimate:NADP+ 3-oxidoreductase, EC 1.1.1.25, 1.1.1.282
   NADP + Shikimate <=> NADPH + H+ + 3-Dehydroshikimate  (cytosol)
   Genes: 1590_._339_._peg_._1531

14. Phosphoenolpyruvate:D-erythrose-4-phosphate C-(1-carboxyvinyl)transferase (phosphate hydrolysing, 2-carboxy-2-oxoethyl-forming), EC 2.5.1.54, 4.1.2.15
   H2O + Phosphoenolpyruvate + D-Erythrose4-phosphate => Phosphate + DAHP  (cytosol)
   Genes: 1590_._339_._peg_._828

15. 2-Dehydro-3-deoxy-D-arabino-heptonate 7-phosphate phosphate-lyase (cyclyzing), EC 4.2.3.4
   DAHP => Phosphate + 5-Dehydroquinate  (cytosol)
   Genes: 1590_._339_._peg_._829

16. 3-Dehydroquinate hydro-lyase, EC 4.2.1.10
   5-Dehydroquinate => H2O + 3-Dehydroshikimate  (cytosol)
   Genes: 1590_._339_._peg_._1529

Genes: 1590_._339_._peg_._299, 1590_._339_._peg_._300, 1590_._339_._peg_._2497, 1590_._339_._peg_._2498, 1590_._339_._peg_._829, 1590_._339_._peg_._294, 1590_._339_._peg_._1531, 1590_._339_._peg_._2501, 1590_._339_._peg_._298, 1590_._339_._peg_._296, 1590_._339_._peg_._1529, 1590_._339_._peg_._828, 1590_._339_._peg_._297

Subsystem: Phenylalanine, tyrosine and tryptophan biosynthesis